A KEGG organism pathway
Organism: Haemophilus influenzae 723 (Prokaryotes > Bacteria > other Gammaproteobacteria > Haemophilus)
Genes are placed on KEGG's reference pathway by orthology. The organism may not use every step.

Genes
- wecA (NTHI723_01747): Undecaprenyl-phosphate alpha-N-acetylglucosaminyl 1-phosphate transferase [K02851; EC 2.7.8.33, 2.7.8.35]

The pathway described above: O-Antigen repeat unit biosynthesis - Haemophilus influenzae 723
KEGG pathway hix00542
Class: Metabolism > Glycan biosynthesis and metabolism
